Sulfur metabolism in Acinetobacter baumannii IS 143
Subsystem of AGORA2 Acinetobacter baumannii IS 143, a genome-scale metabolic model of Acinetobacter baumannii IS 143, version 2.01. It holds 8 reactions and 12 genes.

- Menaquinol 8 + Phosphoadenosine phosphosulfate => 2 H+ + Menaquinone 8 + adenosine 3,5-bismonophosphate(4-) + Sulfite in the cytosol. Adenosine phosphosulfate reductase (Menaquinol) (EC 1.8.4.8), encoded by 903911.3.1115_12.peg or 903911.3.384_12.peg.
- AMP + FAD + 2 H+ + Sulfite <=> 5-adenylyl sulfate(2-) + FADH2 in the cytosol. AMP,sulfite:(FAD) oxidoreductase (EC 1.8.99.2), encoded by ACINIS143_RS15775 and ACINIS143_RS15780. MetaNetX MNXR85785.
- 5 H+ + 3 NADPH + Sulfite => 3 H2O + Hydrogen sulfide + 3 NADP+ in the cytosol. sulfite reductase (NADPH2) (EC 1.8.1.2), encoded by 903911.3.312_14.peg.
- ATP + GTP + H2O + sulfate => 5-adenylyl sulfate(2-) + GDP + phosphate + Diphosphate in the cytosol. Sulfate adenyltransferase (EC 2.7.7.4), encoded by ACINIS143_RS22065 and ACINIS143_RS22070. MetaNetX MNXR69878.
- 2-Oxoglutarate + O2 + Taurine => Aminoacetaldehyde + CO2 + H+ + Sulfite + Succinate in the cytosol. Taurine dioxygenase (EC 1.14.11.17), encoded by ACINIS143_RS12550. MetaNetX MNXR69939.
- Reduced FMN + O2 + Taurine => Aminoacetaldehyde + FMN + H2O + H+ + Sulfite in the cytosol. FMN-dependent monooxygenase taurine, encoded by ACINIS143_RS21240. MetaNetX MNXR82821.
- H2O + Phosphoadenosine phosphosulfate + Reduced thioredoxin => AMP + 2 H+ + phosphate + Sulfite + Oxidized thioredoxin in the cytosol. AMP,sulfite:thioredoxin-disulfide oxidoreductase(adenosine-5-phosphosulfate-forming) (EC 1.8.4.10), encoded by ACINIS143_RS06895 and (ACINIS143_RS10475 or ACINIS143_RS06895). MetaNetX MNXR81713.
- H+ + NADPH + Oxidized thioredoxin <=> NADP+ + Reduced thioredoxin in the cytosol. Thioredoxin reductase (EC 1.8.1.9), encoded by ACINIS143_RS14485. MetaNetX MNXR84310.